ArabidopsisCoreModel (ankueken/network_reduction_by_balanced_complexes): Calvin-Benson cycle, glycolysis
Organism: Arabidopsis thaliana
7 reactions and 13 genes.

- ATP + 3-Phosphoglycerate => ADP + 3-Phospho-D-glyceroyl phosphate in the chloroplast. PGA kinase (EC 2.7.2.3), encoded by PGK1 or AT1G56190.
- ADP + 3-Phospho-D-glyceroyl phosphate => ATP + 3-Phosphoglycerate in the chloroplast. PGA kinase (EC 2.7.2.3), encoded by PGK1 or AT1G56190.
- Glyceraldehyde 3-phosphate => Dihydroxyacetone phosphate in the chloroplast. TP isomerase (EC 5.3.1.1), encoded by 2* (TPI or TIM).
- Glyceraldehyde 3-phosphate + Dihydroxyacetone phosphate => Fructose 1,6-bisphosphate in the chloroplast. FBP aldolase (EC 4.1.2.13), encoded by 4* (PDE345 or FBA5 or FBA8 or FBA2 or FBA4 or FBA1).
- H2O, water + Fructose 1,6-bisphosphate => Orthophosphate + Fructose 6-phosphate in the chloroplast. FBPase_h (EC 3.1.3.11), encoded by 4* (HCEF1).
- Fructose 1,6-bisphosphate => Glyceraldehyde 3-phosphate + Dihydroxyacetone phosphate in the chloroplast. FBP aldolase (EC 4.1.2.13), encoded by 4* (PDE345 or FBA5 or FBA8 or FBA2 or FBA4 or FBA1).
- Dihydroxyacetone phosphate => Glyceraldehyde 3-phosphate in the chloroplast. TP isomerase (EC 5.3.1.1), encoded by 2* (TPI or TIM).